One subsystem of AGORA2 Lactobacillus rhamnosus Lc 705, a genome-scale metabolic model of Lactobacillus rhamnosus Lc 705, version 2.01: 17 reactions and 17 genes.
Reactions are grouped by the subsystem they have in other AGORA2 strains.

- S-Adenosyl-L-methionine + zymosterol <=> S-Adenosyl-L-homocysteine + Fecosterol + H+ in the cytoplasm. S-Adenosyl-L-methionine:zymosterol C-methyltransferase, encoded by LC705_RS06775 or WP_015764460.1.
- S-Adenosyl-L-methionine + Cycloartenol <=> 24-Methylenecycloartanol + S-Adenosyl-L-homocysteine + H+ in the cytoplasm. S-Adenosyl-L-methionine: Cycloartenol Methyltransferase, encoded by WP_015764460.1 or LC705_RS06775.
- S-Adenosyl-L-methionine + Apigenin <=> Acacetin + S-Adenosyl-L-homocysteine + H+ in the cytoplasm. S-Adenosyl-L-methionine:5,7,4-trihydroxyflavone 4-O-methyltransferase, encoded by LC705_RS10015 or EL173_RS10820.
- Deoxylimonate + H2O <=> Deoxylimononic acid D-ring-lactone + H+ in the cytoplasm. Deoxylimonate A-ring-lactonohydrolase, encoded by EL173_RS05600.
- Caffeoyl-CoA + Pelargonidin 3,5-di-beta-D-glucoside <=> CoA + H+ + Pelargonidin 3-glucoside 5-caffeoylglucoside in the cytoplasm. hydroxycinnamoyl-CoA:anthocyanidin 3,5-diglucoside 5-O-glucoside-6-O-hydroxycinnamoyltransferase, encoded by LC705_RS12165 or LC705_RS12170.
- Caffeoyl-CoA + Delphinidin 3,5-diglucoside <=> CoA + Delphinidin 3-glucoside 5-caffoyl-glucoside + H+ in the cytoplasm. hydroxycinnamoyl-CoA:anthocyanidin 3,5-diglucoside 5-O-glucoside-6-O-hydroxycinnamoyltransferase, encoded by LC705_RS12165 or LC705_RS12170.
- 4-coumaroyl-CoA(4-) + Pelargonidin 3,5-di-beta-D-glucoside <=> Pelargonidin 3-O-beta-D-glucoside 5-O-(6-coumaroyl-beta-D-glucoside) + CoA in the cytoplasm. hydroxycinnamoyl-CoA:anthocyanidin 3,5-diglucoside 5-O-glucoside-6-O-hydroxycinnamoyltransferase, encoded by LC705_RS12165 or LC705_RS12170.
- 4-coumaroyl-CoA(4-) + Delphinidin 3,5-diglucoside <=> Delphinidin 3-O-beta-D-glucoside 5-O-(6-coumaroyl-beta-D-glucoside) + CoA in the cytoplasm. hydroxycinnamoyl-CoA:anthocyanidin 3,5-diglucoside 5-O-glucoside-6-O-hydroxycinnamoyltransferase, encoded by LC705_RS12165 or LC705_RS12170.
- Caffeoyl-CoA + Cyanin <=> Cyanidin 3-glucoside 5-caffeoylglucoside + CoA + H+ in the cytoplasm. hydroxycinnamoyl-CoA:anthocyanidin 3,5-diglucoside 5-O-glucoside-6-O-hydroxycinnamoyltransferase, encoded by LC705_RS12165 or LC705_RS12170.
- 4-coumaroyl-CoA(4-) + Cyanin <=> Cyanidin 3-O-beta-D-glucoside 5-O-(6-coumaroyl-beta-D-glucoside) + CoA in the cytoplasm. hydroxycinnamoyl-CoA:anthocyanidin 3,5-diglucoside 5-O-glucoside-6-O-hydroxycinnamoyltransferase, encoded by LC705_RS12170 or LC705_RS12165.
- NAD+ + (R)-Mandelate <=> Benzoylformate + H+ + NADH in the cytoplasm. (R)-mandelate:NAD+ 2-oxidoreductase, encoded by EL173_RS00595 or LC705_RS00530.
- H2O + NAD+ + (R)-(+)-Citronellal <=> Citronellate + 2 H+ + NADH in the cytoplasm. (R)-(+)-Citronellal:NAD+ Oxidoreductase, encoded by EL173_RS00595 or LC705_RS00530.
- H2O + NAD+ + (S)-3,7-Dimethyloct-6-enal <=> Citronellate + 2 H+ + NADH in the cytoplasm. (S)-(-)-Citronellal:NAD+ Oxidoreductase, encoded by LC705_RS00530 or EL173_RS00595.
- NADP+ + Thiomorpholine 3-carboxylate <=> 3,4-Dehydrothiomorpholine-3-carboxylate + H+ + NADPH in the cytoplasm. thiomorpholine-3-carboxylate:NADP+ 5,6-oxidoreductase, encoded by EL173_RS06100.
- NAD+ + Thiomorpholine 3-carboxylate <=> 3,4-Dehydrothiomorpholine-3-carboxylate + H+ + NADH in the cytoplasm. thiomorpholine-3-carboxylate:NAD+ 5,6-oxidoreductase, encoded by EL173_RS06100.
- Violaxanthin <=> Neoxanthin in the cytoplasm. violaxanthin-neoxanthin isomerase (epoxide-opening), encoded by EL173_RS06825 or EL173_RS06375 or LC705_RS10185 or LC705_RS11105 or EL173_RS10600 or EL173_RS12010 or EL173_RS13585.
- 9-cis-Neoxanthin <=> 9-cis-Violaxanthin in the cytoplasm. violaxanthin-neoxanthin isomerase (epoxide-opening), encoded by EL173_RS13585 or EL173_RS12010 or EL173_RS10600 or LC705_RS11105 or LC705_RS10185 or EL173_RS06375 or EL173_RS06825.

Genes: LC705_RS06775, WP_015764460.1, EL173_RS05600, LC705_RS12165, LC705_RS12170, EL173_RS00595, LC705_RS00530, LC705_RS10015, EL173_RS10820, EL173_RS06100, EL173_RS06825, EL173_RS06375, LC705_RS10185, LC705_RS11105, EL173_RS10600, EL173_RS12010, EL173_RS13585

Subsystem: Flavonoid, isoflavonoid, and polyphenol metabolism